Exchange and demand reactions in an organism or community that the file does not name
Subsystem of GPB:bin_000082 (msysbio/microbetag), a genome-scale metabolic model of an organism or community that the file does not name. It holds 9 reactions.

Boundary reactions, extracellular space, both ways: 5-Dehydro-D-gluconate; Myo-Inositol; Oxalate; Propanoyl phosphate.
Boundary reactions, cytosol, leaves the system: 5-Methylthio-5-deoxy-D-ribulose 1-phosphate; 2-Octaprenyl-6-hydroxyphenol; 5'-deoxyribose; 4-hydroxy-5-methyl-3(2H)-furanone; Siroheme.